Lipopolysaccharide Biosynthesis / Recycling in Pseudomonas aeruginosa PAO1
Subsystem of pair8_60-340GAP (csiro/PLUM), a genome-scale metabolic model of Pseudomonas aeruginosa PAO1. It holds 5 reactions and 4 genes.
The model file names no subsystems; reactions are grouped by the subsystem or pathway that their identifiers have in BiGG, VMH, KEGG or MetaCyc, so a group may be only a fragment of its pathway.

- ATP + D-Glycero-D-manno-heptose 7-phosphate -> ADP + D-Glycero-D-manno-heptose 1,7-bisphosphate + H+ in the cytosol. D-glycero-D-manno-heptose 7-phosphate kinase, encoded by rfaE.
- D-Glycero-D-manno-heptose 1,7-bisphosphate + H2O -> D-Glycero-D-manno-heptose 1-phosphate + Phosphate in the cytosol. D-glycero-D-manno-heptose 1,7-bisphosphate phosphatase, encoded by PA0006.
- ATP + D-Glycero-D-manno-heptose 1-phosphate + H+ -> ADP-D-glycero-D-manno-heptose + Diphosphate in the cytosol. D-glycero-D-manno-hepose 1-phosphate adenyltransferase (EC 2.7.7.70), encoded by rfaE.
- ADP-D-glycero-D-manno-heptose -> ADP-L-glycero-D-manno-heptose in the cytosol. ADP-D-glycero-D-manno-heptose epimerase (EC 5.1.3.20), encoded by rfaD or rfaD.
- H2O + 3-Deoxy-D-manno-octulosonate 8-phosphate -> 3-Deoxy-D-manno-2-octulosonate + Phosphate in the cytosol. 3-deoxy-manno-octulosonate-8-phosphatase (EC 3.1.3.45), encoded by PA4458.